One subsystem of allOutput (diCenzo-GC/S_meliloti_pSymA_swapping), a genome-scale metabolic model of an organism or community that the file does not name: 18 reactions and 13 genes.
The model file names no subsystems; reactions are grouped by the subsystem or pathway that their identifiers have in BiGG, VMH, KEGG or MetaCyc, so a group may be only a fragment of its pathway.

reaction | equation | compartment | EC | gene rule | PMID
Acetyl-CoA:acetyl-CoA C-acetyltransferase | Acetyl-CoA + Butyryl-CoA ⇌ CoA + 3-Oxohexanoyl-CoA | cytosol | 2.3.1.16, 2.3.1.9 | (Annotation_Ak83.CDS.12412 or Annotation_Ak83.CDS.10996 or Annotation_Ak83.CDS.11410) or (Annotation_Ak83.CDS.9719 or Annotation_Ak83.CDS.10996 or Annotation_Ak83.CDS.11410 or Annotation_Ak83.CDS.8562 or Annotation_Ak83.CDS.14068) | -
(S)-Hydroxyhexanoyl-CoA:NAD+ oxidoreductase | NAD + (S)-Hydroxyhexanoyl-CoA ⇌ NADH + H+ + 3-Oxohexanoyl-CoA | cytosol | 1.1.1.211, 1.1.1.35 | (Annotation_Ak83.CDS.13039 or Annotation_Ak83.CDS.10995) and Annotation_Ak83.CDS.10995 | -
Octanoyl-CoA:acetyl-CoA C-acyltransferase | Acetyl-CoA + Octanoyl-CoA ⇌ CoA + 3-Oxodecanoyl-CoA | cytosol | 2.3.1.16 | Annotation_Ak83.CDS.12412 or Annotation_Ak83.CDS.10996 or Annotation_Ak83.CDS.11410 | -
(S)-Hydroxydecanoyl-CoA:NAD+ oxidoreductase | NAD + (S)-Hydroxydecanoyl-CoA ⇌ NADH + H+ + 3-Oxodecanoyl-CoA | cytosol | 1.1.1.211, 1.1.1.35 | (Annotation_Ak83.CDS.13039 or Annotation_Ak83.CDS.10995) and Annotation_Ak83.CDS.10995 | -
myristoyl-CoA:acetylCoA C-myristoyltransferase | Acetyl-CoA + Myristoyl-CoA ⇌ CoA + 3-Oxopalmitoyl-CoA | cytosol | 2.3.1.155, 2.3.1.16 | Annotation_Ak83.CDS.12412 or Annotation_Ak83.CDS.10996 or Annotation_Ak83.CDS.11410 | -
(S)-3-Hydroxyhexadecanoyl-CoA:NAD+ oxidoreductase | NAD + (S)-3-Hydroxyhexadecanoyl-CoA ⇌ NADH + H+ + 3-Oxopalmitoyl-CoA | cytosol | 1.1.1.211, 1.1.1.35 | (Annotation_Ak83.CDS.13039 or Annotation_Ak83.CDS.10995) and Annotation_Ak83.CDS.10995 | -
(S)-3-Hydroxydodecanoyl-CoA hydro-lyase | (S)-3-Hydroxydodecanoyl-CoA ⇌ H2O + (2E)-Dodecenoyl-CoA | cytosol | 4.2.1.17, 4.2.1.74 | (Annotation_Ak83.CDS.9671 or Annotation_Ak83.CDS.11860 or Annotation_Ak83.CDS.13070 or Annotation_Ak83.CDS.11400) or (Annotation_Ak83.CDS.9023) | -
(S)-3-Hydroxyhexadecanoyl-CoA hydro-lyase | (S)-3-Hydroxyhexadecanoyl-CoA ⇌ H2O + (2E)-Hexadecenoyl-CoA | cytosol | 4.2.1.17, 4.2.1.74 | (Annotation_Ak83.CDS.9671 or Annotation_Ak83.CDS.11860 or Annotation_Ak83.CDS.13070 or Annotation_Ak83.CDS.11400) or (Annotation_Ak83.CDS.9023) | -
(S)-3-Hydroxytetradecanoyl-CoA hydro-lyase | (S)-3-Hydroxytetradecanoyl-CoA ⇌ H2O + (2E)-Tetradecenoyl-CoA | cytosol | 4.2.1.17, 4.2.1.74 | (Annotation_Ak83.CDS.9671 or Annotation_Ak83.CDS.11860 or Annotation_Ak83.CDS.13070 or Annotation_Ak83.CDS.11400) or (Annotation_Ak83.CDS.9023) | -
(S)-3-Hydroxydodecanoyl-CoA:NAD+ oxidoreductase | NAD + (S)-3-Hydroxydodecanoyl-CoA ⇌ NADH + H+ + 3-Oxododecanoyl-CoA | cytosol | 1.1.1.211, 1.1.1.35 | (Annotation_Ak83.CDS.13039 or Annotation_Ak83.CDS.10995) and Annotation_Ak83.CDS.10995 | -
Decanoyl-CoA:acetyl-CoA C-acyltransferase | Acetyl-CoA + Decanoyl-CoA ⇌ CoA + 3-Oxododecanoyl-CoA | cytosol | 2.3.1.16 | Annotation_Ak83.CDS.12412 or Annotation_Ak83.CDS.10996 or Annotation_Ak83.CDS.11410 | -
(S)-Hydroxydecanoyl-CoA hydro-lyase | (S)-Hydroxydecanoyl-CoA ⇌ H2O + (2E)-Decenoyl-CoA | cytosol | 4.2.1.17, 4.2.1.74 | (Annotation_Ak83.CDS.9671 or Annotation_Ak83.CDS.11860 or Annotation_Ak83.CDS.13070 or Annotation_Ak83.CDS.11400) or (Annotation_Ak83.CDS.9023) | -
(S)-Hydroxyoctanoyl-CoA:NAD+ oxidoreductase | NAD + (S)-Hydroxyoctanoyl-CoA ⇌ NADH + H+ + 3-Oxooctanoyl-CoA | cytosol | 1.1.1.211, 1.1.1.35 | (Annotation_Ak83.CDS.13039 or Annotation_Ak83.CDS.10995) and Annotation_Ak83.CDS.10995 | -
Hexanoyl-CoA:acetyl-CoA C-acyltransferase | Acetyl-CoA + Hexanoyl-CoA ⇌ CoA + 3-Oxooctanoyl-CoA | cytosol | 2.3.1.16 | Annotation_Ak83.CDS.12412 or Annotation_Ak83.CDS.10996 or Annotation_Ak83.CDS.11410 | -
(S)-Hydroxyoctanoyl-CoA hydro-lyase | (S)-Hydroxyoctanoyl-CoA ⇌ H2O + (2E)-Octenoyl-CoA | cytosol | 4.2.1.17, 4.2.1.74 | (Annotation_Ak83.CDS.9671 or Annotation_Ak83.CDS.11860 or Annotation_Ak83.CDS.13070 or Annotation_Ak83.CDS.11400) or (Annotation_Ak83.CDS.9023) | -
(S)-Hydroxyhexanoyl-CoA hydro-lyase | (S)-Hydroxyhexanoyl-CoA ⇌ H2O + (2E)-Hexenoyl-CoA | cytosol | 4.2.1.-, 4.2.1.17, 4.2.1.74 | (Annotation_Ak83.CDS.9671 or Annotation_Ak83.CDS.11860 or Annotation_Ak83.CDS.13070 or Annotation_Ak83.CDS.11400) or (Annotation_Ak83.CDS.9023) | -
Lauroyl-CoA:acetyl-CoA C-acyltransferase | Acetyl-CoA + Lauroyl-CoA ⇌ CoA + 3-Oxotetradecanoyl-CoA | cytosol | 2.3.1.16 | Annotation_Ak83.CDS.12412 or Annotation_Ak83.CDS.10996 or Annotation_Ak83.CDS.11410 | -
(S)-3-Hydroxytetradecanoyl-CoA:NAD+ oxidoreductase | NAD + (S)-3-Hydroxytetradecanoyl-CoA ⇌ NADH + H+ + 3-Oxotetradecanoyl-CoA | cytosol | 1.1.1.211, 1.1.1.35 | (Annotation_Ak83.CDS.13039 or Annotation_Ak83.CDS.10995) and Annotation_Ak83.CDS.10995 | -

Subsystem: Fatty acid elongation